A KEGG organism pathway
Organism: Streptococcus suis SS12 (serotype 1/2) (Prokaryotes > Bacteria > Bacilli > Streptococcus)
The steps and any description are KEGG's general ones. This genome's genes are matched to them by orthology.

[Reaction sequence 1]
Step 1: D-Glucose 1-phosphate => dTDP-glucose. dTTP + D-Glucose 1-phosphate <=> Diphosphate + dTDP-glucose (R02328, EC 2.7.7.24). Catalysed by glucose-1-phosphate thymidylyltransferase: SSU12_1198.
Step 2: dTDP-glucose => dTDP-4-oxo-6-deoxy-D-glucose. dTDP-glucose <=> dTDP-4-oxo-6-deoxy-D-glucose + H2O (R06513, EC 4.2.1.46). Catalysed by dTDP-glucose 4,6-dehydratase: SSU12_1195.
Step 3: dTDP-4-oxo-6-deoxy-D-glucose <=> dTDP-4-dehydro-beta-L-rhamnose (R06514, EC 5.1.3.13). Catalysed by dTDP-4-dehydrorhamnose 3,5-epimerase: SSU12_1197.
Step 4: dTDP-4-dehydro-beta-L-rhamnose => dTDP-L-rhamnose. dTDP-L-rhamnose + NADP+ <=> dTDP-4-dehydro-beta-L-rhamnose + NADPH + H+ (R02777, EC 1.1.1.133). Catalysed by dTDP-4-dehydrorhamnose reductase: SSU12_1194.

[Reaction sequence 2]
Step 1: UDP-N-acetyl-alpha-D-glucosamine => N-Acetyl-D-mannosamine. UDP-N-acetyl-alpha-D-glucosamine + H2O <=> N-Acetyl-D-mannosamine + UDP (R00414, EC 3.2.1.183). Catalysed by UDP-N-acetylglucosamine 2-epimerase (hydrolysing): SSU12_0540.
Step 2: N-Acetyl-D-mannosamine => N-Acetylneuraminate. N-Acetylneuraminate + Orthophosphate <=> N-Acetyl-D-mannosamine + Phosphoenolpyruvate + H2O (R01804, EC 2.5.1.56). Catalysed by N-acetylneuraminate synthase: SSU12_0539.
Step 3: N-Acetylneuraminate <=> CMP-N-acetylneuraminate. CTP + N-Acetylneuraminate <=> Diphosphate + CMP-N-acetylneuraminate (R01117, EC 2.7.7.43). Catalysed by N-acylneuraminate cytidylyltransferase: neuA (SSU12_0542).

[Further reactions]
  N-Acetyl-D-mannosamine 6-phosphate <=> N-Acetylneuraminate 9-phosphate. N-Acetylneuraminate 9-phosphate + Orthophosphate <=> N-Acetyl-D-mannosamine 6-phosphate + Phosphoenolpyruvate + H2O (R04435, EC 2.5.1.56). Catalysed by N-acetylneuraminate synthase: SSU12_0539.
  N-Glycoloyl-neuraminate <=> CMP-N-glycoloylneuraminate. CTP + N-Glycoloyl-neuraminate <=> Diphosphate + CMP-N-glycoloylneuraminate (R04215, EC 2.7.7.43). Catalysed by N-acylneuraminate cytidylyltransferase: neuA.
  D-Glucose 1-phosphate <=> UDP-glucose. UTP + D-Glucose 1-phosphate <=> Diphosphate + UDP-glucose (R00289, EC 2.7.7.9). Catalysed by UTP--glucose-1-phosphate uridylyltransferase: SSU12_1977.
  N-Acetyl-alpha-D-glucosamine 1-phosphate => UDP-N-acetyl-alpha-D-glucosamine. UTP + N-Acetyl-alpha-D-glucosamine 1-phosphate <=> Diphosphate + UDP-N-acetyl-alpha-D-glucosamine (R00416, EC 2.7.7.23). Catalysed by bifunctional UDP-N-acetylglucosamine pyrophosphorylase / glucosamine-1-phosphate N-acetyltransferase: SSU12_1529.

[Other genes on the map]
  SSU12_1324: UDP-glucose 4-epimerase [K01784; EC 5.1.3.2]
  SSU12_0564: UDP-galactopyranose mutase [K01854; EC 5.4.99.9]
  SSU12_1552: phosphomannose isomerase [K01809; EC 5.3.1.8]

This pathway is O-Antigen nucleotide sugar biosynthesis - Streptococcus suis SS12 (serotype 1/2).
KEGG pathway suo00541
Class: Metabolism > Glycan biosynthesis and metabolism

[Modules complete in this genome]
  dTDP-L-Rha biosynthesis, Glc-1P => dTDP-L-Rha (M00793)
  CMP-Neu5Ac biosynthesis, bacteria, UDP-GlcNAc => CMP-Neu5Ac (M00922)
